Purine metabolism in Parabacteroides sp. ASF519
Subsystem of Parabacteroides_sp__ASF519_SEED_model (gregmedlock/bagm), a genome-scale metabolic model of Parabacteroides sp. ASF519. It holds 50 reactions and 36 genes.
The model file names no subsystems; reactions are grouped by the subsystem or pathway that their identifiers have in BiGG, VMH, KEGG or MetaCyc, so a group may be only a fragment of its pathway.

- H2O + Guanosine 3',5'-bis(diphosphate) -> PPi + GDP in the cytosol_0. guanosine 3 5 bisdiphosphate 3 diphosphohydrolase (EC 3.1.7.2), encoded by fig|1235803.3.peg.1351.
- ATP + AMP + H+ <-> 2 ADP in the cytosol_0. ATP:AMP phosphotransferase (EC 2.7.4.3), encoded by fig|1235803.3.peg.3680.
- H2O + AMP <-> ribose-5-phosphate + Adenine in the cytosol_0. AMP phosphoribohydrolase (EC 3.2.2.4), encoded by fig|1235803.3.peg.4652.
- H2O + Adenosine <-> D-Ribose + Adenine in the cytosol_0. Adenosine ribohydrolase (EC 3.2.2.1, 3.2.2.7, 3.2.2.8), encoded by fig|1235803.3.peg.4110 or fig|1235803.3.peg.2217.
- H2O + Xanthosine <-> D-Ribose + XAN in the cytosol_0. Xanthosine ribohydrolase (EC 3.2.2.1, 3.2.2.8), encoded by fig|1235803.3.peg.4110.
- H2O + Inosine <-> D-Ribose + HYXN in the cytosol_0. Inosine ribohydrolase (EC 3.2.2.1, 3.2.2.2, 3.2.2.8), encoded by fig|1235803.3.peg.4110.
- H2O + Guanosine <-> D-Ribose + Guanine in the cytosol_0. Guanosine ribohydrolase (EC 3.2.2.1, 3.2.2.8), encoded by fig|1235803.3.peg.4110.
- Phosphate + Guanosine <-> Guanine + Ribose 1-phosphate in the cytosol_0. guanosine phosphate alpha D ribosyltransferase (EC 2.4.2.1, 2.4.2.15), encoded by fig|1235803.3.peg.5224 or fig|1235803.3.peg.803.
- PRPP + Guanine -> PPi + H+ + GMP in the cytosol_0. GMP diphosphate 5 phospho alpha D ribosyltransferase (EC 2.4.2.22, 2.4.2.7, 2.4.2.8), encoded by fig|1235803.3.peg.3679.
- ATP + H+ + GMP <-> ADP + GDP in the cytosol_0. ATP GMP phosphotransferase (EC 2.7.4.8), encoded by fig|1235803.3.peg.418 or fig|1235803.3.peg.418.
- Phosphate + Deoxyguanosine <-> Guanine + deoxyribose-1-phosphate in the cytosol_0. Deoxyguanosine:orthophosphate ribosyltransferase (EC 2.4.2.1, 2.4.2.4), encoded by fig|1235803.3.peg.5224 or fig|1235803.3.peg.803.
- H2O + H+ + Guanine -> NH3 + XAN in the cytosol_0. Guanine aminohydrolase (EC 3.5.4.3), encoded by fig|1235803.3.peg.4632 or fig|1235803.3.peg.3356.
- PRPP + XAN -> PPi + H+ + XMP in the cytosol_0. XMP:pyrophosphate phosphoribosyltransferase (EC 2.4.2.22, 2.4.2.8), encoded by fig|1235803.3.peg.3679 or fig|1235803.3.peg.488.
- H2O + NAD + IMP <-> NADH + H+ + XMP in the cytosol_0. IMP:NAD+ oxidoreductase (EC 1.1.1.205), encoded by fig|1235803.3.peg.3720 or fig|1235803.3.peg.1086.
- Phosphate + Xanthosine <-> XAN + Ribose 1-phosphate in the cytosol_0. Xanthosine:orthophosphate ribosyltransferase (EC 2.4.2.-, 2.4.2.1), encoded by fig|1235803.3.peg.5224 or fig|1235803.3.peg.803.
- Phosphate + Inosine <-> HYXN + Ribose 1-phosphate in the cytosol_0. inosine phosphate alpha D ribosyltransferase (EC 2.4.2.1, 2.4.2.15), encoded by fig|1235803.3.peg.803 or fig|1235803.3.peg.5224.
- PRPP + HYXN -> PPi + H+ + IMP in the cytosol_0. IMP diphosphate phospho D ribosyltransferase (EC 2.4.2.8), encoded by fig|1235803.3.peg.3679.
- GTP + L-Aspartate + IMP -> Phosphate + GDP + 2 H+ + Adenylosuccinate in the cytosol_0. IMP:L-aspartate ligase (GDP-forming) (EC 6.3.4.4), encoded by fig|1235803.3.peg.3201.
- Adenylosuccinate <-> AMP + Fumarate in the cytosol_0. N6 1 2 dicarboxyethylAMP AMP lyase fumarate forming (EC 4.3.2.2), encoded by fig|1235803.3.peg.3036 or fig|1235803.3.peg.3036.
- SAICAR <-> H+ + Fumarate + AICAR in the cytosol_0. 1 5 Phosphoribosyl 5 amino 4 N succinocarboxamide imidazole AMP lyase (EC 4.3.2.2), encoded by fig|1235803.3.peg.3036 or fig|1235803.3.peg.3036.
- 10-Formyltetrahydrofolate + AICAR <-> Tetrahydrofolate + FAICAR in the cytosol_0. 10 Formyltetrahydrofolate 5 phosphoribosyl 5 amino 4 imidazolecarboxamide formyltransferase (EC 2.1.2.3), encoded by fig|1235803.3.peg.3695 and (fig|1235803.3.peg.1539 or fig|1235803.3.peg.3695).
- 10-Formyltetrahydrofolate + GAR <-> H+ + Tetrahydrofolate + N-Formyl-GAR in the cytosol_0. 10 Formyltetrahydrofolate 5 phosphoribosylglycinamide formyltransferase (EC 2.1.2.2), encoded by fig|1235803.3.peg.2155 or fig|1235803.3.peg.2155.
- H2O + ATP + L-Glutamine + N-Formyl-GAR -> ADP + Phosphate + L-Glutamate + H+ + 5'-Phosphoribosylformylglycinamidine in the cytosol_0. 5 Phosphoribosylformylglycinamide L glutamine amido ligase ADP forming (EC 6.3.5.3), encoded by fig|1235803.3.peg.1271 and unknown gene and fig|1235803.3.peg.1271.
- ATP + 5'-Phosphoribosylformylglycinamidine <-> ADP + Phosphate + H+ + AIR in the cytosol_0. 2 Formamido N1 5 phosphoribosylacetamidine cyclo ligase ADP forming (EC 6.3.3.1), encoded by fig|1235803.3.peg.789 or fig|1235803.3.peg.789.
- H2O + IMP <-> FAICAR in the cytosol_0. IMP 1,2-hydrolase (decyclizing) (EC 2.1.2.3, 3.5.4.10), encoded by (fig|1235803.3.peg.1539 or fig|1235803.3.peg.3695) and fig|1235803.3.peg.3695.
- Phosphate + Deoxyinosine <-> HYXN + deoxyribose-1-phosphate in the cytosol_0. Deoxyinosine:orthophosphate ribosyltransferase (EC 2.4.2.1, 2.4.2.4), encoded by fig|1235803.3.peg.5224 or fig|1235803.3.peg.803.
- Phosphate + Deoxyadenosine <-> Adenine + deoxyribose-1-phosphate in the cytosol_0. Deoxyadenosine:orthophosphate ribosyltransferase (EC 2.4.2.1), encoded by fig|1235803.3.peg.5224 or fig|1235803.3.peg.803.
- Phosphate + Adenosine <-> Adenine + Ribose 1-phosphate in the cytosol_0. Adenosine phosphate alpha D ribosyltransferase (EC 2.4.2.1), encoded by fig|1235803.3.peg.5224 or fig|1235803.3.peg.803.
- GTP + trdrd -> H2O + dGTP + trdox in the cytosol_0. 2 Deoxyguanosine 5 triphosphate oxydized thioredoxin 2 oxidoreductase (EC 1.17.4.2), encoded by fig|1235803.3.peg.2423.
- ATP + dGDP <-> ADP + dGTP in the cytosol_0. ATP dGDP phosphotransferase (EC 2.7.4.6), encoded by fig|1235803.3.peg.367.
- H2O + L-Glutamine + PRPP -> PPi + L-Glutamate + H+ + 5-Phosphoribosylamine in the cytosol_0. 5 phosphoribosylamine diphosphate phospho alpha D ribosyltransferase glutamate amidating (EC 2.4.2.14), encoded by fig|1235803.3.peg.4042 or fig|1235803.3.peg.101 or fig|1235803.3.peg.305.
- ATP + Glycine + 5-Phosphoribosylamine -> ADP + Phosphate + H+ + GAR in the cytosol_0. 5-Phospho-D-ribosylamine:glycine ligase (ADP-forming) (EC 6.3.4.13), encoded by fig|1235803.3.peg.1796.
- ATP + GDP <-> ADP + GTP in the cytosol_0. ATP GDP phosphotransferase (EC 2.7.4.6), encoded by fig|1235803.3.peg.367.
- ATP + H+ + dGMP <-> ADP + dGDP in the cytosol_0. ATP:(d)GMP phosphotransferase (EC 2.7.4.12, 2.7.4.8), encoded by fig|1235803.3.peg.418 or fig|1235803.3.peg.418.
- ATP + L-Aspartate + 5'-Phosphoribosyl-4-carboxy-5-aminoimidazole -> ADP + Phosphate + H+ + SAICAR in the cytosol_0. 1 5 Phosphoribosyl 5 amino 4 carboxyimidazole L aspartate ligase ADP forming (EC 6.3.2.6), encoded by fig|1235803.3.peg.631 or fig|1235803.3.peg.789.
- ATP + IDP <-> ADP + ITP in the cytosol_0. ATP IDP phosphotransferase (EC 2.7.4.6), encoded by fig|1235803.3.peg.367.
- H2O + Ureidoglycine <-> NH3 + Ureidoglycolate in the cytosol_0. Ureidoglycine aminohydrolase (EC 3.5.3.-, 3.5.3.26), encoded by fig|1235803.3.peg.4004.
- ATP + Sulfate <-> PPi + APS in the cytosol_0. ATP:sulfate adenylyltransferase (EC 2.7.7.4), encoded by fig|1235803.3.peg.4577 or fig|1235803.3.peg.4578.
- ATP + APS <-> ADP + 3-phosphoadenylylsulfate + H+ in the cytosol_0. ATP:adenylylsulfate 3'-phosphotransferase (EC 2.7.1.25), encoded by fig|1235803.3.peg.4576.
- ATP + GTP <-> AMP + 2 H+ + Guanosine 5'-triphosphate,3'-diphosphate in the cytosol_0. ATP GTP 3 diphosphotransferase (EC 2.7.6.5), encoded by fig|1235803.3.peg.3404 or fig|1235803.3.peg.1351.
- H2O + 2 H+ + Urea -> CO2 + 2 NH3 in the cytosol_0. Urea amidohydrolase (EC 3.5.1.5), encoded by fig|1235803.3.peg.4005.
- ATP + H+ + dAMP <-> ADP + dADP in the cytosol_0. ATP dAMP phosphotransferase (EC 2.7.4.11, 2.7.4.3), encoded by fig|1235803.3.peg.3680.
- ATP + dADP <-> ADP + dATP in the cytosol_0. ATP dADP phosphotransferase (EC 2.7.4.6), encoded by fig|1235803.3.peg.367.
- ATP + Adenosine <-> ADP + AMP + H+ in the cytosol_0. ATP:adenosine 5'-phosphotransferase (EC 2.7.1.20, 2.7.1.74), encoded by fig|1235803.3.peg.3708.
- H2O + 5-Hydroxyisourate -> H+ + 5-Hydroxy-2-oxo-4-ureido-2,5-dihydro-1H-imidazole-5-carboxylate in the cytosol_0. 5-Hydroxyisourate amidohydrolase (EC 3.5.2.17), encoded by fig|1235803.3.peg.4365.
- 5-Hydroxy-2-oxo-4-ureido-2,5-dihydro-1H-imidazole-5-carboxylate -> CO2 + (R)-Allantoin in the cytosol_0. rxn04457, encoded by unknown gene.
- H2O + H+ + Deoxyadenosine -> NH3 + Deoxyinosine in the cytosol_0. Deoxyadenosine aminohydrolase (EC 3.5.4.4), encoded by fig|1235803.3.peg.3356.
- H2O + H+ + Adenosine -> NH3 + Inosine in the cytosol_0. Adenosine aminohydrolase (EC 3.5.4.4), encoded by fig|1235803.3.peg.3356.
- ATP + trdrd -> H2O + dATP + trdox in the cytosol_0. 2 Deoxyadenosine 5 triphosphate oxydized thioredoxin 2 oxidoreductase (EC 1.17.4.2), encoded by fig|1235803.3.peg.2423.
- H2O + 2 H+ + 5-Ureido-4-imidazole carboxylate <-> CO2 + NH3 + 5-Amino-4-imidazole carboxylate in the cytosol_0. rxn03323 (EC 3.5.3.-), encoded by fig|1235803.3.peg.4004.

Genes: fig|1235803.3.peg.3679, fig|1235803.3.peg.803, fig|1235803.3.peg.5224, fig|1235803.3.peg.3036, fig|1235803.3.peg.4576, fig|1235803.3.peg.1351, fig|1235803.3.peg.3680, fig|1235803.3.peg.4652, fig|1235803.3.peg.2423, fig|1235803.3.peg.4110, fig|1235803.3.peg.2217, fig|1235803.3.peg.4042, fig|1235803.3.peg.101, fig|1235803.3.peg.305, fig|1235803.3.peg.367, fig|1235803.3.peg.3201, fig|1235803.3.peg.418, fig|1235803.3.peg.631, fig|1235803.3.peg.789, fig|1235803.3.peg.488, fig|1235803.3.peg.1539, fig|1235803.3.peg.3695, fig|1235803.3.peg.4004, fig|1235803.3.peg.1796, fig|1235803.3.peg.4577, fig|1235803.3.peg.4578, fig|1235803.3.peg.3404, fig|1235803.3.peg.4005, fig|1235803.3.peg.3720, fig|1235803.3.peg.1086, fig|1235803.3.peg.1271, fig|1235803.3.peg.3708, fig|1235803.3.peg.4365, fig|1235803.3.peg.4632, fig|1235803.3.peg.3356, fig|1235803.3.peg.2155